# Carbon metabolism - Photorhabdus asymbiotica
KEGG pathway pay01200
Organism: Photorhabdus asymbiotica (Prokaryotes > Bacteria > Enterobacteria > Photorhabdus)
Genes are placed on KEGG's reference pathway by orthology. The organism may not use every step.
Class: Pathway map

Carbon metabolism is the most basic aspect of life. This map presents an overall view of central carbon metabolism, where the number of carbons is shown for each compound denoted by a circle, excluding a cofactor (CoA, CoM, THF, or THMPT) that is replaced by an asterisk. The map contains carbon utilization pathways of glycolysis (map00010), pentose phosphate pathway (map00030), and citrate cycle (map00020), and six known carbon fixation pathways (map00710 and map00720) as well as some pathways of methane metabolism (map00680). The six carbon fixation pathways are: (1) reductive pentose phosphate cycle (Calvin cycle) in plants and cyanobacteria that perform oxygenic photosynthesis, (2) reductive citrate cycle in photosynthetic green sulfur bacteria and some chemolithoautotrophs, (3) 3-hydroxypropionate bi-cycle in photosynthetic green nonsulfur bacteria, two variants of 4-hydroxybutyrate pathways in Crenarchaeota called (4) hydroxypropionate-hydroxybutyrate cycle and (5) dicarboxylate-hydroxybutyrate cycle, and (6) reductive acetyl-CoA pathway in methanogenic bacteria.

Pentose phosphate pathway (Pentose phosphate cycle) (module M00004, complete in this genome)
1) beta-D-Glucose 6-phosphate => D-Glucono-1,5-lactone 6-phosphate. beta-D-Glucose 6-phosphate + NADP+ <=> D-Glucono-1,5-lactone 6-phosphate + NADPH + H+ (R02736, EC 1.1.1.363, 1.1.1.49). Catalysed by glucose-6-phosphate 1-dehydrogenase: zwf (PAU_02443). Alternatively: beta-D-Glucose 6-phosphate + NAD+ <=> D-Glucono-1,5-lactone 6-phosphate + NADH + H+ (R10907, EC 1.1.1.363). Catalysed by glucose-6-phosphate 1-dehydrogenase: zwf.
2) D-Glucono-1,5-lactone 6-phosphate => 6-Phospho-D-gluconate. D-Glucono-1,5-lactone 6-phosphate + H2O <=> 6-Phospho-D-gluconate (R02035, EC 3.1.1.31). Catalysed by 6-phosphogluconolactonase: pgl (PAU_02942).
3) 6-Phospho-D-gluconate => D-Ribulose 5-phosphate. 6-Phospho-D-gluconate + NADP+ <=> D-Ribulose 5-phosphate + CO2 + NADPH + H+ (R01528, EC 1.1.1.44). Catalysed by 6-phosphogluconate dehydrogenase: gnd (PAU_02885). Alternatively: 6-Phospho-D-gluconate + NAD+ <=> D-Ribulose 5-phosphate + CO2 + NADH + H+ (R10221, EC 1.1.1.343). Catalysed by 6-phosphogluconate dehydrogenase: gnd.
4) D-Ribulose 5-phosphate <=> D-Xylulose 5-phosphate (R01529, EC 5.1.3.1). Catalysed by ribulose-phosphate 3-epimerase: rpe (PAU_00068).
5) From the product of step 3: D-Ribulose 5-phosphate <=> D-Ribose 5-phosphate. D-Ribose 5-phosphate <=> D-Ribulose 5-phosphate (R01056, EC 5.3.1.6). Catalysed by ribose 5-phosphate isomerase A: rpiA (PAU_01151).
6) D-Ribose 5-phosphate + D-Xylulose 5-phosphate <=> Sedoheptulose 7-phosphate + D-Glyceraldehyde 3-phosphate. Sedoheptulose 7-phosphate + D-Glyceraldehyde 3-phosphate <=> D-Ribose 5-phosphate + D-Xylulose 5-phosphate (R01641, EC 2.2.1.1). Catalysed by transketolase: tktA (PAU_00868).
7) Sedoheptulose 7-phosphate + D-Glyceraldehyde 3-phosphate <=> D-Erythrose 4-phosphate + D-Fructose 6-phosphate (R08575, EC 2.2.1.2). Catalysed by transaldolase: tal (PAU_00538).
8) D-Erythrose 4-phosphate + D-Xylulose 5-phosphate <=> D-Fructose 6-phosphate + D-Glyceraldehyde 3-phosphate. D-Fructose 6-phosphate + D-Glyceraldehyde 3-phosphate <=> D-Erythrose 4-phosphate + D-Xylulose 5-phosphate (R01067, EC 2.2.1.1). Catalysed by transketolase: tktA.
9) D-Fructose 6-phosphate <=> alpha-D-Glucose 6-phosphate. alpha-D-Glucose 6-phosphate <=> D-Fructose 6-phosphate (R13199, EC 5.3.1.9). Catalysed by glucose-6-phosphate isomerase: pgi (PAU_03932).
10) alpha-D-Glucose 6-phosphate <=> beta-D-Glucose 6-phosphate (R02739, EC 5.3.1.9). Catalysed by glucose-6-phosphate isomerase: pgi.

Glycolysis (Embden-Meyerhof pathway), glucose => pyruvate (module M00001, complete in this genome)
1) alpha-D-Glucose => alpha-D-Glucose 6-phosphate. ATP + alpha-D-Glucose <=> ADP + alpha-D-Glucose 6-phosphate (R01786, EC 2.7.1.2). Catalysed by glucokinase: glk (PAU_01412).
2) alpha-D-Glucose 6-phosphate <=> D-Fructose 6-phosphate. Reaction R13199 (pgi), as in step 9 of module M00004.
3) D-Fructose 6-phosphate => D-Fructose 1,6-bisphosphate. ATP + D-Fructose 6-phosphate <=> ADP + D-Fructose 1,6-bisphosphate (R00756, EC 2.7.1.11). Catalysed by 6-phosphofructokinase 1: pfkA (PAU_04264).
4) D-Fructose 1,6-bisphosphate <=> Glycerone phosphate + D-Glyceraldehyde 3-phosphate (R01068, EC 4.1.2.13). Catalysed by fructose-bisphosphate aldolase, class II: fba (PAU_00879); fructose-bisphosphate aldolase, class I: fbaB (PAU_01758).
5) Glycerone phosphate <=> D-Glyceraldehyde 3-phosphate. D-Glyceraldehyde 3-phosphate <=> Glycerone phosphate (R01015, EC 5.3.1.1). Catalysed by triosephosphate isomerase (TIM): tpiA (PAU_04262).
6) D-Glyceraldehyde 3-phosphate <=> 3-Phospho-D-glyceroyl phosphate. D-Glyceraldehyde 3-phosphate + Orthophosphate + NAD+ <=> 3-Phospho-D-glyceroyl phosphate + NADH + H+ (R01061, EC 1.2.1.12). Catalysed by glyceraldehyde 3-phosphate dehydrogenase (phosphorylating): gapA (PAU_01974).
7) 3-Phospho-D-glyceroyl phosphate <=> 3-Phospho-D-glycerate. ATP + 3-Phospho-D-glycerate <=> ADP + 3-Phospho-D-glyceroyl phosphate (R01512, EC 2.7.2.3). Catalysed by phosphoglycerate kinase: pgk (PAU_00878).
8) 3-Phospho-D-glycerate <=> 2-Phospho-D-glycerate. 2-Phospho-D-glycerate <=> 3-Phospho-D-glycerate (R01518, EC 5.4.2.11). Catalysed by 2,3-bisphosphoglycerate-dependent phosphoglycerate mutase: gpmA (PAU_02950); 2,3-bisphosphoglycerate-dependent phosphoglycerate mutase: gpmB (PAU_00529).
9) 2-Phospho-D-glycerate <=> Phosphoenolpyruvate. 2-Phospho-D-glycerate <=> Phosphoenolpyruvate + H2O (R00658, EC 4.2.1.11). Catalysed by enolase 1/2/3: eno (PAU_00841).
10) Phosphoenolpyruvate => Pyruvate. ATP + Pyruvate <=> ADP + Phosphoenolpyruvate (R00200, EC 2.7.1.40). Catalysed by pyruvate kinase: pykF (PAU_01920), pykA (PAU_02458).

Citrate cycle (TCA cycle, Krebs cycle) (module M00009, complete in this genome)
1) Acetyl-CoA + Oxaloacetate <=> Citrate. Citrate + CoA <=> Acetyl-CoA + H2O + Oxaloacetate (R00351, EC 2.3.3.1, 2.3.3.5). Catalysed by citrate synthase: gltA (PAU_02979); 2-methylcitrate synthase: prpC (PAU_01235).
2) Citrate => Isocitrate. Citrate <=> cis-Aconitate + H2O (R01325, EC 4.2.1.3). Catalysed by aconitate hydratase: acnA (PAU_02077); aconitate hydratase 2 / 2-methylisocitrate dehydratase: acnB (PAU_01141). Then: Isocitrate <=> cis-Aconitate + H2O (R01900, EC 4.2.1.3). Catalysed by aconitate hydratase: acnA; aconitate hydratase 2 / 2-methylisocitrate dehydratase: acnB. Alternatively: Citrate <=> Isocitrate (R01324, EC 4.2.1.3). Catalysed by aconitate hydratase: acnA; aconitate hydratase 2 / 2-methylisocitrate dehydratase: acnB.
3) Isocitrate => 2-Oxoglutarate. Isocitrate + NADP+ <=> Oxalosuccinate + NADPH + H+ (R01899, EC 1.1.1.42). Catalysed by isocitrate dehydrogenase: icdA (PAU_01740). Then: Oxalosuccinate <=> 2-Oxoglutarate + CO2 (R00268, EC 1.1.1.42). Catalysed by isocitrate dehydrogenase: icdA. Alternatively: Isocitrate + NADP+ <=> 2-Oxoglutarate + CO2 + NADPH + H+ (R00267, EC 1.1.1.42). Catalysed by isocitrate dehydrogenase: icdA.
4) 2-Oxoglutarate + Enzyme N6-(lipoyl)lysine => [Dihydrolipoyllysine-residue succinyltransferase] S-succinyldihydrolipoyllysine. 2-Oxoglutarate + Thiamin diphosphate <=> 3-Carboxy-1-hydroxypropyl-ThPP + CO2 (R00621, EC 1.2.4.2). Catalysed by 2-oxoglutarate dehydrogenase E1 component: sucA (PAU_02974). Then: 3-Carboxy-1-hydroxypropyl-ThPP + Enzyme N6-(lipoyl)lysine <=> [Dihydrolipoyllysine-residue succinyltransferase] S-succinyldihydrolipoyllysine + Thiamin diphosphate (R03316, EC 1.2.4.2). Catalysed by 2-oxoglutarate dehydrogenase E1 component: sucA. Alternatively: 2-Oxoglutarate + Enzyme N6-(lipoyl)lysine <=> [Dihydrolipoyllysine-residue succinyltransferase] S-succinyldihydrolipoyllysine + CO2 (R01700, EC 1.2.4.2). Catalysed by 2-oxoglutarate dehydrogenase E1 component: sucA.
5) [Dihydrolipoyllysine-residue succinyltransferase] S-succinyldihydrolipoyllysine => Succinyl-CoA + Enzyme N6-(dihydrolipoyl)lysine. Succinyl-CoA + Enzyme N6-(dihydrolipoyl)lysine <=> CoA + [Dihydrolipoyllysine-residue succinyltransferase] S-succinyldihydrolipoyllysine (R02570, EC 2.3.1.61). Catalysed by 2-oxoglutarate dehydrogenase E2 component (dihydrolipoamide succinyltransferase): sucB (PAU_02973).
6) Enzyme N6-(dihydrolipoyl)lysine => Enzyme N6-(lipoyl)lysine. Enzyme N6-(dihydrolipoyl)lysine + NAD+ <=> Enzyme N6-(lipoyl)lysine + NADH + H+ (R07618, EC 1.8.1.4). Catalysed by dihydrolipoyl dehydrogenase: lpdA (PAU_01140).
7) Succinyl-CoA <=> Succinate. ATP + Succinate + CoA <=> ADP + Orthophosphate + Succinyl-CoA (R00405, EC 6.2.1.5). Catalysed by succinyl-CoA synthetase alpha subunit: sucD (PAU_02971); succinyl-CoA synthetase beta subunit: sucC (PAU_02972).
8) Succinate <=> Fumarate. Quinone + Succinate <=> Hydroquinone + Fumarate (R02164, EC 1.3.5.1). Catalysed by succinate dehydrogenase flavoprotein subunit: sdhA (PAU_02976); succinate dehydrogenase iron-sulfur subunit: sdhB (PAU_02975); succinate dehydrogenase cytochrome b subunit: sdhC (PAU_02978); succinate dehydrogenase membrane anchor subunit: sdhD (PAU_02977); succinate dehydrogenase flavoprotein subunit: frdA (PAU_03748); succinate dehydrogenase iron-sulfur subunit: frdB (PAU_03749); succinate dehydrogenase subunit C: frdC (PAU_03750); succinate dehydrogenase subunit D: frdD (PAU_03751).
9) Fumarate <=> (S)-Malate. (S)-Malate <=> Fumarate + H2O (R01082, EC 4.2.1.2). Catalysed by fumarate hydratase, class II: fumC (PAU_02159).
10) (S)-Malate <=> Oxaloacetate. (S)-Malate + NAD+ <=> Oxaloacetate + NADH + H+ (R00342, EC 1.1.1.37). Catalysed by malate dehydrogenase: mdh (PAU_04048).

Methylcitrate cycle (module M00982, complete in this genome)
1) Oxaloacetate + Propanoyl-CoA <=> 2-Methylcitrate. 2-Methylcitrate + CoA <=> Propanoyl-CoA + Oxaloacetate + H2O (R00931, EC 2.3.3.5). Catalysed by 2-methylcitrate synthase: prpC.
2) 2-Methylcitrate => 2-Methyl-trans-aconitate. Reaction R11263. No gene is listed for this step.
3) 2-Methyl-trans-aconitate => (Z)-But-2-ene-1,2,3-tricarboxylate. Reaction R11264. No gene is listed for this step.
Alternative to steps 2-3: 2-Methylcitrate => (Z)-But-2-ene-1,2,3-tricarboxylate. 2-Methylcitrate <=> (Z)-But-2-ene-1,2,3-tricarboxylate + H2O (R04424, EC 4.2.1.79). Catalysed by 2-methylcitrate dehydratase: prpD (PAU_01236).
4) (Z)-But-2-ene-1,2,3-tricarboxylate <=> (2S,3R)-3-Hydroxybutane-1,2,3-tricarboxylate. (2S,3R)-3-Hydroxybutane-1,2,3-tricarboxylate <=> (Z)-But-2-ene-1,2,3-tricarboxylate + H2O (R04425, EC 4.2.1.99). Catalysed by aconitate hydratase 2 / 2-methylisocitrate dehydratase: acnB; aconitate hydratase A / 2-methylisocitrate dehydratase: acnA.
5) (2S,3R)-3-Hydroxybutane-1,2,3-tricarboxylate <=> Succinate. (2S,3R)-3-Hydroxybutane-1,2,3-tricarboxylate <=> Pyruvate + Succinate (R00409, EC 4.1.3.30). Catalysed by isocitrate/methylisocitrate lyase: aceA (PAU_00417); methylisocitrate lyase: prpB (PAU_01234).
6) Succinate <=> Fumarate. Reaction R02164 (sdhA, sdhB, sdhC, sdhD, frdA, frdB, frdC, frdD), as in step 8 of module M00009.
7) Fumarate <=> (S)-Malate. Reaction R01082 (fumC), as in step 9 of module M00009.
8) (S)-Malate <=> Oxaloacetate. Reaction R00342 (mdh), as in step 10 of module M00009.

Glyoxylate cycle (module M00012, complete in this genome)
1) Acetyl-CoA + Oxaloacetate <=> Citrate. Reaction R00351 (gltA, prpC), as in step 1 of module M00009.
2) Citrate => cis-Aconitate. Reaction R01325 (acnA, acnB), as in step 2 of module M00009.
3) cis-Aconitate => Isocitrate. Reaction R01900 (acnA, acnB), as in step 2 of module M00009.
4) Isocitrate => Glyoxylate. Isocitrate <=> Succinate + Glyoxylate (R00479, EC 4.1.3.1). Catalysed by isocitrate/methylisocitrate lyase: aceA.
5) Acetyl-CoA + Glyoxylate <=> (S)-Malate. (S)-Malate + CoA <=> Acetyl-CoA + H2O + Glyoxylate (R00472, EC 2.3.3.9). Catalysed by malate synthase: aceB (PAU_00416).
6) (S)-Malate <=> Oxaloacetate. Reaction R00342 (mdh), as in step 10 of module M00009.

Glycine cleavage system (module M00621, complete in this genome)
1) Glycine + Lipoylprotein <=> [Protein]-S8-aminomethyldihydrolipoyllysine + CO2 (R03425, EC 1.4.4.2). Catalysed by glycine cleavage system P protein (glycine dehydrogenase): gcvP (PAU_01161).
2) [Protein]-S8-aminomethyldihydrolipoyllysine + Tetrahydrofolate <=> Dihydrolipoylprotein + 5,10-Methylenetetrahydrofolate + Ammonia (R04125, EC 2.1.2.10). Catalysed by glycine cleavage system T protein (aminomethyltransferase): gcvT (PAU_01159).
3) Dihydrolipoylprotein => Lipoylprotein. Dihydrolipoylprotein + NAD+ <=> Lipoylprotein + NADH + H+ (R03815, EC 1.8.1.4). Catalysed by dihydrolipoyl dehydrogenase: lpdA.
4) From the substrate of step 2: Glycine + Tetrahydrofolate => Ammonia + 5,10-Methylenetetrahydrofolate. Glycine + Tetrahydrofolate + NAD+ <=> 5,10-Methylenetetrahydrofolate + Ammonia + CO2 + NADH + H+ (R01221, EC 1.4.1.27). Catalysed by glycine cleavage system P protein (glycine dehydrogenase): gcvP; dihydrolipoyl dehydrogenase: lpdA; glycine cleavage system T protein (aminomethyltransferase): gcvT; glycine cleavage system H protein: gcvH (PAU_01160).

Serine biosynthesis, glycerate-3P => serine (module M00020, complete in this genome)
1) 3-Phospho-D-glycerate => 3-Phosphonooxypyruvate. 3-Phospho-D-glycerate + NAD+ <=> 3-Phosphonooxypyruvate + NADH + H+ (R01513, EC 1.1.1.95). Catalysed by D-3-phosphoglycerate dehydrogenase / 2-oxoglutarate reductase: serA (PAU_01152).
2) 3-Phosphonooxypyruvate => O-Phospho-L-serine. O-Phospho-L-serine + 2-Oxoglutarate <=> 3-Phosphonooxypyruvate + L-Glutamate (R04173, EC 2.6.1.52). Catalysed by phosphoserine aminotransferase: serC (PAU_02831).
3) O-Phospho-L-serine => L-Serine. O-Phospho-L-serine + H2O <=> L-Serine + Orthophosphate (R00582, EC 3.1.3.3). Catalysed by phosphoserine phosphatase: serB (PAU_00520).

Cysteine biosynthesis, serine => cysteine (module M00021, complete in this genome)
1) L-Serine => O-Acetyl-L-serine. L-Serine + Acetyl-CoA <=> O-Acetyl-L-serine + CoA (R00586, EC 2.3.1.30). Catalysed by serine O-acetyltransferase: wbqF (PAU_04333), cysE (PAU_04345).
2) O-Acetyl-L-serine + Hydrogen sulfide => L-Cysteine. O-Acetyl-L-serine + Hydrogen sulfide <=> L-Cysteine + Acetate (R00897, EC 2.5.1.47). Catalysed by cysteine synthase: cysK (PAU_01372), cysK (PAU_01405), cysK1 (PAU_03409).

Phosphate acetyltransferase-acetate kinase pathway, acetyl-CoA => acetate (module M00579, complete in this genome)
1) Acetyl-CoA <=> Acetyl phosphate. Acetyl-CoA + Orthophosphate <=> CoA + Acetyl phosphate (R00230, EC 2.3.1.8). Catalysed by phosphate acetyltransferase: pta (PAU_01512).
2) Acetyl phosphate <=> Acetate. ATP + Acetate <=> ADP + Acetyl phosphate (R00315, EC 2.7.2.1). Catalysed by acetate kinase: ackA (PAU_01513).

Reductive pentose phosphate cycle (Calvin cycle) (module M00165, partly present)
1) CO2 + D-Ribulose 1,5-bisphosphate => 3-Phospho-D-glycerate. Reaction R00024. No gene is listed for this step.
2) 3-Phospho-D-glycerate <=> 3-Phospho-D-glyceroyl phosphate. Reaction R01512 (pgk), as in step 7 of module M00001.
3) 3-Phospho-D-glyceroyl phosphate <=> D-Glyceraldehyde 3-phosphate. Reaction R01061 (gapA), as in step 6 of module M00001.
4) D-Glyceraldehyde 3-phosphate <=> Glycerone phosphate. Reaction R01015 (tpiA), as in step 5 of module M00001.
5) D-Glyceraldehyde 3-phosphate + Glycerone phosphate <=> D-Fructose 1,6-bisphosphate. Reaction R01068 (fba, fbaB), as in step 4 of module M00001.
6) D-Fructose 1,6-bisphosphate => D-Fructose 6-phosphate. D-Fructose 1,6-bisphosphate + H2O <=> D-Fructose 6-phosphate + Orthophosphate (R00762, EC 3.1.3.11). Catalysed by fructose-1,6-bisphosphatase I: fbp (PAU_04051).
7) D-Fructose 6-phosphate + D-Glyceraldehyde 3-phosphate <=> D-Erythrose 4-phosphate + D-Xylulose 5-phosphate. Reaction R01067 (tktA), as in step 8 of module M00004.
8) D-Erythrose 4-phosphate + Glycerone phosphate => Sedoheptulose 1,7-bisphosphate. Sedoheptulose 1,7-bisphosphate <=> Glycerone phosphate + D-Erythrose 4-phosphate (R01829, EC 4.1.2.13). Catalysed by fructose-bisphosphate aldolase, class II: fba; fructose-bisphosphate aldolase, class I: fbaB.
9) From the product of step 7: D-Erythrose 4-phosphate + D-Fructose 6-phosphate <=> Sedoheptulose 7-phosphate + D-Glyceraldehyde 3-phosphate. Reaction R08575 (tal), as in step 7 of module M00004.
10) From the product of step 8: Sedoheptulose 1,7-bisphosphate => Sedoheptulose 7-phosphate. Reaction R01845. No gene is listed for this step.
11) Sedoheptulose 7-phosphate + D-Glyceraldehyde 3-phosphate <=> D-Ribose 5-phosphate + D-Xylulose 5-phosphate. Reaction R01641 (tktA), as in step 6 of module M00004.
12) D-Ribose 5-phosphate <=> D-Ribulose 5-phosphate. Reaction R01056 (rpiA), as in step 5 of module M00004.
13) From the product of step 11: D-Xylulose 5-phosphate <=> D-Ribulose 5-phosphate. Reaction R01529 (rpe), as in step 4 of module M00004.
14) D-Ribulose 5-phosphate => D-Ribulose 1,5-bisphosphate. ATP + D-Ribulose 5-phosphate <=> ADP + D-Ribulose 1,5-bisphosphate (R01523, EC 2.7.1.19). Catalysed by phosphoribulokinase: prkB (PAU_00308).

Semi-phosphorylative Entner-Doudoroff pathway, gluconate => glycerate-3P (module M00308, partly present)
1) D-Gluconic acid => 2-Dehydro-3-deoxy-D-gluconate. Reaction R01538. No gene is listed for this step.
2) 2-Dehydro-3-deoxy-D-gluconate => 2-Dehydro-3-deoxy-6-phospho-D-gluconate. ATP + 2-Dehydro-3-deoxy-D-gluconate <=> ADP + 2-Dehydro-3-deoxy-6-phospho-D-gluconate (R01541, EC 2.7.1.45). Catalysed by 2-dehydro-3-deoxygluconokinase: kdgK (PAU_00127).
3) 2-Dehydro-3-deoxy-6-phospho-D-gluconate <=> D-Glyceraldehyde 3-phosphate + Pyruvate (R05605, EC 4.1.2.14). Catalysed by 2-dehydro-3-deoxyphosphogluconate aldolase / (4S)-4-hydroxy-2-oxoglutarate aldolase: eda (PAU_00128).
4) D-Glyceraldehyde 3-phosphate <=> 3-Phospho-D-glyceroyl phosphate. Reaction R01061 (gapA), as in step 6 of module M00001.
5) 3-Phospho-D-glyceroyl phosphate <=> 3-Phospho-D-glycerate. Reaction R01512 (pgk), as in step 7 of module M00001.

C4-dicarboxylic acid cycle, phosphoenolpyruvate carboxykinase type (module M00170, partly present)
1) Phosphoenolpyruvate => Oxaloacetate. Orthophosphate + Oxaloacetate <=> H2O + Phosphoenolpyruvate + CO2 (R00345, EC 4.1.1.31). Catalysed by phosphoenolpyruvate carboxylase: ppc (PAU_04239).
2) Oxaloacetate <=> L-Aspartate. Reaction R00355. No gene is listed for this step.
3) L-Aspartate <=> Oxaloacetate. Reaction R00355. No gene is listed for this step.
4) Oxaloacetate => Phosphoenolpyruvate. ATP + Oxaloacetate <=> ADP + Phosphoenolpyruvate + CO2 (R00341, EC 4.1.1.49). Catalysed by phosphoenolpyruvate carboxykinase (ATP): pckA (PAU_00083).

Further reactions
Acetyl-CoA => Malonyl-CoA. ATP + Acetyl-CoA + HCO3- <=> ADP + Orthophosphate + Malonyl-CoA (R00742, EC 6.4.1.2). Catalysed by acetyl-CoA carboxylase, biotin carboxylase subunit: PAU_02227, accC (PAU_03707); acetyl-CoA carboxylase carboxyl transferase subunit alpha: accA (PAU_00660); acetyl-CoA carboxylase carboxyl transferase subunit beta: accD (PAU_01453); acetyl-CoA carboxylase biotin carboxyl carrier protein: accB (PAU_03706); acetyl-CoA/propionyl-CoA/long-chain acyl-CoA carboxylase, biotin carboxylase, biotin carboxyl carrier protein: PAU_00440.
3-Hydroxypropionyl-CoA => Propenoyl-CoA. 3-Hydroxypropionyl-CoA <=> Propenoyl-CoA + H2O (R03045, EC 4.2.1.17). Catalysed by 3-hydroxyacyl-CoA dehydrogenase / enoyl-CoA hydratase / 3-hydroxybutyryl-CoA epimerase: fadJ (PAU_01417); 3-hydroxyacyl-CoA dehydrogenase / enoyl-CoA hydratase / 3-hydroxybutyryl-CoA epimerase / enoyl-CoA isomerase: fadB (PAU_03873).
Propanoyl-CoA => (S)-Methylmalonyl-CoA. ATP + Propanoyl-CoA + HCO3- <=> ADP + Orthophosphate + (S)-Methylmalonyl-CoA (R01859, EC 6.4.1.3). Catalysed by acetyl-CoA/propionyl-CoA/long-chain acyl-CoA carboxylase, biotin carboxylase, biotin carboxyl carrier protein: PAU_00440.
Crotonoyl-CoA <=> (S)-3-Hydroxybutanoyl-CoA. (S)-3-Hydroxybutanoyl-CoA <=> Crotonoyl-CoA + H2O (R03026, EC 4.2.1.17). Catalysed by 3-hydroxyacyl-CoA dehydrogenase / enoyl-CoA hydratase / 3-hydroxybutyryl-CoA epimerase: fadJ; 3-hydroxyacyl-CoA dehydrogenase / enoyl-CoA hydratase / 3-hydroxybutyryl-CoA epimerase / enoyl-CoA isomerase: fadB.
(S)-3-Hydroxybutanoyl-CoA <=> Acetoacetyl-CoA. (S)-3-Hydroxybutanoyl-CoA + NAD+ <=> Acetoacetyl-CoA + NADH + H+ (R01975, EC 1.1.1.35). Catalysed by 3-hydroxyacyl-CoA dehydrogenase / enoyl-CoA hydratase / 3-hydroxybutyryl-CoA epimerase: fadJ; 3-hydroxyacyl-CoA dehydrogenase / enoyl-CoA hydratase / 3-hydroxybutyryl-CoA epimerase / enoyl-CoA isomerase: fadB.
Acetoacetyl-CoA <=> Acetyl-CoA. 2 Acetyl-CoA <=> CoA + Acetoacetyl-CoA (R00238, EC 2.3.1.9). Catalysed by acetyl-CoA C-acetyltransferase: yqeF (PAU_03772).
Pyruvate => Phosphoenolpyruvate. ATP + Pyruvate + H2O <=> AMP + Phosphoenolpyruvate + Orthophosphate (R00199, EC 2.7.9.2). Catalysed by pyruvate, water dikinase: ppsA (PAU_01902).
Crotonoyl-CoA => (2S)-Ethylmalonyl-CoA. (2S)-Ethylmalonyl-CoA + NADP+ <=> Crotonoyl-CoA + CO2 + NADPH + H+ (R09291, EC 1.3.1.85). Catalysed by crotonyl-CoA carboxylase/reductase: PAU_02213.
Hydrogen peroxide => Oxygen. 2 Hydrogen peroxide <=> Oxygen + 2 H2O (R00009, EC 1.11.1.6). Catalysed by catalase: katE (PAU_01545).
Glycine => L-Serine. 5,10-Methylenetetrahydrofolate + Glycine + H2O <=> Tetrahydrofolate + L-Serine (R00945, EC 2.1.2.1). Catalysed by glycine hydroxymethyltransferase: glyA (PAU_01354).
(S)-Malate <=> Pyruvate. (S)-Malate + NAD+ <=> Pyruvate + CO2 + NADH + H+ (R00214, EC 1.1.1.38). Catalysed by malate dehydrogenase (oxaloacetate-decarboxylating): sfcA (PAU_02896).
Acetate => Acetyl-CoA. ATP + Acetate + CoA <=> AMP + Diphosphate + Acetyl-CoA (R00235, EC 6.2.1.1). Catalysed by acetyl-CoA synthetase: acs (PAU_00062).
10-Formyltetrahydrofolate => 5,10-Methenyltetrahydrofolate. 5,10-Methenyltetrahydrofolate + H2O <=> 10-Formyltetrahydrofolate + H+ (R01655, EC 3.5.4.9). Catalysed by methylenetetrahydrofolate dehydrogenase (NADP+) / methenyltetrahydrofolate cyclohydrolase: folD (PAU_01002).
5,10-Methenyltetrahydrofolate => 5,10-Methylenetetrahydrofolate. 5,10-Methylenetetrahydrofolate + NADP+ <=> 5,10-Methenyltetrahydrofolate + NADPH (R01220, EC 1.5.1.5). Catalysed by methylenetetrahydrofolate dehydrogenase (NADP+) / methenyltetrahydrofolate cyclohydrolase: folD.
5,10-Methylenetetrahydrofolate => 5-Methyltetrahydrofolate. 5-Methyltetrahydrofolate + NAD+ <=> 5,10-Methylenetetrahydrofolate + NADH + H+ (R07168, EC 1.5.1.54). Catalysed by methylenetetrahydrofolate reductase (NADH): metF (PAU_04242).
Propanoyl-CoA => Propenoyl-CoA. Propanoyl-CoA + Oxygen <=> Propenoyl-CoA + Hydrogen peroxide (R12356, EC 1.3.3.6). Catalysed by acyl-CoA oxidase: aco (PAU_02326).
3-Oxopropanoate => Acetyl-CoA. 3-Oxopropanoate + CoA + NAD+ <=> Acetyl-CoA + CO2 + NADH + H+ (R00705, EC 1.2.1.18, 1.2.1.27). Catalysed by malonate-semialdehyde dehydrogenase (acetylating) / methylmalonate-semialdehyde dehydrogenase: PAU_02709.
3-Oxopropanoate => Acetyl-CoA. 3-Oxopropanoate + CoA + NADP+ <=> Acetyl-CoA + CO2 + NADPH + H+ (R00706, EC 1.2.1.18). Catalysed by malonate-semialdehyde dehydrogenase (acetylating) / methylmalonate-semialdehyde dehydrogenase: PAU_02709.
(S)-Malate <=> Pyruvate + CO2. (S)-Malate + NADP+ <=> Pyruvate + CO2 + NADPH + H+ (R00216, EC 1.1.1.40). Catalysed by malate dehydrogenase (oxaloacetate-decarboxylating)(NADP+): maeB (PAU_01820).
D-Ribose 5-phosphate <=> 5-Phospho-alpha-D-ribose 1-diphosphate. ATP + D-Ribose 5-phosphate <=> AMP + 5-Phospho-alpha-D-ribose 1-diphosphate (R01049, EC 2.7.6.1). Catalysed by ribose-phosphate pyrophosphokinase: prs (PAU_02529).
Pyruvate => Acetyl-CoA. Pyruvate + CoA + NAD+ <=> Acetyl-CoA + CO2 + NADH + H+ (R00209, EC 1.2.1.104). Catalysed by pyruvate dehydrogenase E1 component: aceE (PAU_01138); dihydrolipoyl dehydrogenase: lpdA; pyruvate dehydrogenase E2 component (dihydrolipoyllysine-residue acetyltransferase): aceF (PAU_01139).
Butanoyl-CoA => Crotonoyl-CoA. Butanoyl-CoA + FAD <=> FADH2 + Crotonoyl-CoA (R01175, EC 1.3.3.6). Catalysed by acyl-CoA oxidase: aco.
(S)-3-Hydroxybutanoyl-CoA <=> Acetoacetyl-CoA. (S)-3-Hydroxybutanoyl-CoA + NADP+ <=> Acetoacetyl-CoA + NADPH + H+ (R01976, EC 1.1.1.157). Catalysed by 3-hydroxybutyryl-CoA dehydrogenase: PAU_02454.
2-Oxoglutarate => Succinyl-CoA. 2-Oxoglutarate + CoA + NAD+ <=> Succinyl-CoA + CO2 + NADH + H+ (R08549, EC 1.2.1.105). Catalysed by 2-oxoglutarate dehydrogenase E1 component: sucA; dihydrolipoyl dehydrogenase: lpdA; 2-oxoglutarate dehydrogenase E2 component (dihydrolipoamide succinyltransferase): sucB.
alpha-D-Glucose 6-phosphate <=> beta-D-Fructose 6-phosphate (R02740, EC 5.3.1.9). Catalysed by glucose-6-phosphate isomerase: pgi.
L-Serine => Ammonia + Pyruvate. L-Serine <=> Pyruvate + Ammonia (R00220, EC 4.3.1.17, 4.3.1.19). Catalysed by L-serine dehydratase: sdaA (PAU_01839); threonine dehydratase: ilvA (PAU_04161).
Formate => CO2. Formate + NAD+ <=> H+ + CO2 + NADH (R00519, EC 1.17.1.9). Catalysed by formate dehydrogenase major subunit: fdoG1 (PAU_04392); formate dehydrogenase iron-sulfur subunit: fdoH2 (PAU_00743), fdoH1 (PAU_04391); formate dehydrogenase subunit gamma: gene0005 (PAU_00742), fdoI1 (PAU_04390).
D-Gluconic acid => 6-Phospho-D-gluconate. ATP + D-Gluconic acid <=> ADP + 6-Phospho-D-gluconate (R01737, EC 2.7.1.12). Catalysed by gluconokinase: gntK (PAU_03867).
Formaldehyde => Formate. S-Formylglutathione + H2O <=> Formate + Glutathione (R00527, EC 3.1.2.12). Catalysed by S-formylglutathione hydrolase: PAU_03906.
Formaldehyde => Formate. S-(Hydroxymethyl)glutathione + NAD+ <=> S-Formylglutathione + NADH + H+ (R06983, EC 1.1.1.284). Catalysed by S-(hydroxymethyl)glutathione dehydrogenase / alcohol dehydrogenase: adhC (PAU_03905).
Formamide => Formate + Ammonia. Formamide + H2O <=> Formate + Ammonia (R00524, EC 3.5.1.49). Catalysed by formamidase: amiF (PAU_03020).

Modules complete in this genome
Serine biosynthesis, glycerate-3P => serine (M00020)
Cysteine biosynthesis, serine => cysteine (M00021)
Citrate cycle, first carbon oxidation, oxaloacetate => 2-oxoglutarate (M00010)
Citrate cycle, second carbon oxidation, 2-oxoglutarate => oxaloacetate (M00011)
Glyoxylate cycle (M00012)
Glycolysis, core module involving three-carbon compounds (M00002)
Pentose phosphate pathway (Pentose phosphate cycle) (M00004)
PRPP biosynthesis, ribose-5P => PRPP (M00005)
Pentose phosphate pathway, oxidative phase, glucose-6P => ribulose-5P (M00006)
Glycolysis (Embden-Meyerhof pathway), glucose => pyruvate (M00001)
Pentose phosphate pathway, non-oxidative phase, fructose-6P => ribose-5P (M00007)
Citrate cycle (TCA cycle, Krebs cycle) (M00009)
Glycine cleavage system (M00621)
Phosphate acetyltransferase-acetate kinase pathway, acetyl-CoA => acetate (M00579)
CAM (Crassulacean acid metabolism), dark (M00168)
Pyruvate oxidation, pyruvate => acetyl-CoA (M00307)
Methylcitrate cycle (M00982)
